Biosynthesis of secondary metabolites - Oryzias latipes (Japanese medaka) (part 1 of 3)
KEGG pathway ola01110
Organism: Oryzias latipes (Japanese medaka) (Eukaryotes > Animals > Fishes > other Teleostei)
The steps and any description are KEGG's general ones. This genome's genes are matched to them by orthology.
Class: Pathway map

[Heme biosynthesis, animals and fungi, glycine => heme (module M00868, complete in this genome)]
1. Glycine <=> 5-Aminolevulinate. Succinyl-CoA + Glycine <=> 5-Aminolevulinate + CoA + CO2 (R00830, EC 2.3.1.37). Catalysed by 5-aminolevulinate synthase: alas2 (100049501), alas1 (101158598).
2. 5-Aminolevulinate <=> Porphobilinogen. 2 5-Aminolevulinate <=> Porphobilinogen + 2 H2O (R00036, EC 4.2.1.24). Catalysed by porphobilinogen synthase: alad (101162461).
3. Porphobilinogen <=> Hydroxymethylbilane. 4 Porphobilinogen + H2O <=> Hydroxymethylbilane + 4 Ammonia (R00084, EC 2.5.1.61). Catalysed by hydroxymethylbilane synthase: hmbs (101164176).
4. Hydroxymethylbilane <=> Uroporphyrinogen III. Hydroxymethylbilane <=> Uroporphyrinogen III + H2O (R03165, EC 4.2.1.75). Catalysed by uroporphyrinogen-III synthase: uros (101165599).
5. Uroporphyrinogen III <=> Coproporphyrinogen III. Uroporphyrinogen III <=> Coproporphyrinogen III + 4 CO2 (R03197, EC 4.1.1.37). Catalysed by uroporphyrinogen decarboxylase: urod (101169315).
6. Coproporphyrinogen III <=> Protoporphyrinogen IX. Coproporphyrinogen III + Oxygen <=> Protoporphyrinogen IX + 2 CO2 + 2 H2O (R03220, EC 1.3.3.3). Catalysed by coproporphyrinogen III oxidase: cpox (101156396).
7. Protoporphyrinogen IX <=> Protoporphyrin. Protoporphyrinogen IX + 3 Oxygen <=> Protoporphyrin + 3 Hydrogen peroxide (R03222, EC 1.3.3.4). Catalysed by protoporphyrinogen/coproporphyrinogen III oxidase: ppox (101169558).
8. Protoporphyrin <=> Heme. Protoporphyrin + Fe2+ <=> Heme + 2 H+ (R00310, EC 4.98.1.1). Catalysed by protoporphyrin/coproporphyrin ferrochelatase: fech (101161911).

[C5 isoprenoid biosynthesis, mevalonate pathway (module M00095, complete in this genome)]
1. Acetyl-CoA <=> Acetoacetyl-CoA. 2 Acetyl-CoA <=> CoA + Acetoacetyl-CoA (R00238, EC 2.3.1.16, 2.3.1.9). Catalysed by acetyl-CoA C-acetyltransferase: acat1 (101172558), acat2 (101175699); acetyl-CoA acyltransferase 2: acaa2 (101171672); acetyl-CoA acyltransferase: hadhb (101156136); acetyl-CoA acyltransferase 1: acaa1 (101173322).
2. Acetoacetyl-CoA + Acetyl-CoA <=> (S)-3-Hydroxy-3-methylglutaryl-CoA. (S)-3-Hydroxy-3-methylglutaryl-CoA + CoA <=> Acetyl-CoA + H2O + Acetoacetyl-CoA (R01978, EC 2.3.3.10). Catalysed by hydroxymethylglutaryl-CoA synthase: hmgcs1 (101172510).
3. (S)-3-Hydroxy-3-methylglutaryl-CoA <=> (R)-Mevalonate. (R)-Mevalonate + CoA + 2 NADP+ <=> (S)-3-Hydroxy-3-methylglutaryl-CoA + 2 NADPH + 2 H+ (R02082, EC 1.1.1.34). Catalysed by hydroxymethylglutaryl-CoA reductase (NADPH): 100125499, 101166888.
4. (R)-Mevalonate <=> (R)-5-Phosphomevalonate. ATP + (R)-Mevalonate <=> ADP + (R)-5-Phosphomevalonate (R02245, EC 2.7.1.36). Catalysed by mevalonate kinase: mvk (101170100).
5. (R)-5-Phosphomevalonate <=> (R)-5-Diphosphomevalonate. ATP + (R)-5-Phosphomevalonate <=> ADP + (R)-5-Diphosphomevalonate (R03245, EC 2.7.4.2). Catalysed by phosphomevalonate kinase: pmvk (101169184).
6. (R)-5-Diphosphomevalonate <=> Isopentenyl diphosphate. ATP + (R)-5-Diphosphomevalonate <=> ADP + Orthophosphate + Isopentenyl diphosphate + CO2 (R01121, EC 4.1.1.33). Catalysed by diphosphomevalonate decarboxylase: mvda (101159251).
7. Isopentenyl diphosphate <=> Dimethylallyl diphosphate (R01123, EC 5.3.3.2). Catalysed by isopentenyl-diphosphate Delta-isomerase: idi1 (101164516).

[C10-C20 isoprenoid biosynthesis, non-plant eukaryotes (module M00367, complete in this genome)]
1. Dimethylallyl diphosphate + Isopentenyl diphosphate <=> Geranyl diphosphate. Dimethylallyl diphosphate + Isopentenyl diphosphate <=> Diphosphate + Geranyl diphosphate (R01658, EC 2.5.1.1). Catalysed by farnesyl diphosphate synthase: fdps (101157393); geranylgeranyl diphosphate synthase, type III: ggps1 (101169557).
2. Geranyl diphosphate + Isopentenyl diphosphate <=> trans,trans-Farnesyl diphosphate. Geranyl diphosphate + Isopentenyl diphosphate <=> Diphosphate + trans,trans-Farnesyl diphosphate (R02003, EC 2.5.1.10). Catalysed by farnesyl diphosphate synthase: fdps; geranylgeranyl diphosphate synthase, type III: ggps1.
3. trans,trans-Farnesyl diphosphate + Isopentenyl diphosphate <=> Geranylgeranyl diphosphate. trans,trans-Farnesyl diphosphate + Isopentenyl diphosphate <=> Diphosphate + Geranylgeranyl diphosphate (R02061, EC 2.5.1.29). Catalysed by geranylgeranyl diphosphate synthase, type III: ggps1.

[Ergocalciferol biosynthesis, FPP => ergosterol/ergocalciferol (module M00102, partly present)]
1. trans,trans-Farnesyl diphosphate <=> Presqualene diphosphate. 2 trans,trans-Farnesyl diphosphate <=> Diphosphate + Presqualene diphosphate (R00702, EC 2.5.1.21). Catalysed by farnesyl-diphosphate farnesyltransferase: fdft1 (101165780).
2. Presqualene diphosphate <=> Squalene. Presqualene diphosphate + NADPH + H+ <=> Diphosphate + Squalene + NADP+ (R02872, EC 2.5.1.21). Catalysed by farnesyl-diphosphate farnesyltransferase: fdft1.
3. Squalene <=> (S)-2,3-Epoxysqualene. Squalene + Oxygen + [Reduced NADPH---hemoprotein reductase] <=> (S)-2,3-Epoxysqualene + [Oxidized NADPH---hemoprotein reductase] + H2O (R02874, EC 1.14.14.17). Catalysed by squalene monooxygenase: sqlea (101165835).
4. (S)-2,3-Epoxysqualene <=> Lanosterol (R03199, EC 5.4.99.7). Catalysed by lanosterol synthase: 101157258, lss (101157497).
5. Lanosterol <=> 4,4-Dimethyl-5alpha-cholesta-8,14,24-trien-3beta-ol. Lanosterol + 3 [Reduced NADPH---hemoprotein reductase] + 3 Oxygen <=> 4,4-Dimethyl-5alpha-cholesta-8,14,24-trien-3beta-ol + Formate + 3 [Oxidized NADPH---hemoprotein reductase] + 4 H2O (R05640, EC 1.14.14.154). Catalysed by sterol 14alpha-demethylase: cyp51a1 (101169834).
6. 4,4-Dimethyl-5alpha-cholesta-8,14,24-trien-3beta-ol <=> 14-Demethyllanosterol. 14-Demethyllanosterol + NADP+ <=> 4,4-Dimethyl-5alpha-cholesta-8,14,24-trien-3beta-ol + NADPH + H+ (R05639, EC 1.3.1.70). Catalysed by Delta14-sterol reductase: tm7sf2 (101162861); Delta14-sterol reductase (lamin-B receptor): lbr (101159885).
7. 14-Demethyllanosterol <=> 4alpha-Methylzymosterol-4-carboxylate. 14-Demethyllanosterol + 6 Ferrocytochrome b5 + 3 Oxygen + 6 H+ <=> 4alpha-Methylzymosterol-4-carboxylate + 6 Ferricytochrome b5 + 4 H2O (R07509, EC 1.14.18.9). Catalysed by methylsterol monooxygenase: msmo1 (105354476).
8. 4alpha-Methylzymosterol-4-carboxylate <=> 3-Keto-4-methylzymosterol. 4alpha-Methylzymosterol-4-carboxylate + NADP+ <=> 3-Keto-4-methylzymosterol + NADPH + H+ + CO2 (R07494, EC 1.1.1.170). Catalysed by sterol-4alpha-carboxylate 3-dehydrogenase (decarboxylating): nsdhl (101171010).
9. 3-Keto-4-methylzymosterol <=> 4alpha-Methylzymosterol. 3-Keto-4-methylzymosterol + NADPH + H+ <=> 4alpha-Methylzymosterol + NADP+ (R07495, EC 1.1.1.270). Catalysed by 17beta-estradiol 17-dehydrogenase / 3beta-hydroxysteroid 3-dehydrogenase: 101156119, hsd17b7 (101158433).
10. 4alpha-Methylzymosterol <=> 4alpha-Carboxy-5alpha-cholesta-8,24-dien-3beta-ol. 4alpha-Methylzymosterol + 6 Ferrocytochrome b5 + 3 Oxygen + 6 H+ <=> 4alpha-Carboxy-5alpha-cholesta-8,24-dien-3beta-ol + 6 Ferricytochrome b5 + 4 H2O (R12403, EC 1.14.18.9). Catalysed by methylsterol monooxygenase: msmo1.
11. 4alpha-Carboxy-5alpha-cholesta-8,24-dien-3beta-ol <=> Zymosterone. 4alpha-Carboxy-5alpha-cholesta-8,24-dien-3beta-ol + NADP+ <=> Zymosterone + NADPH + H+ + CO2 (R12404, EC 1.1.1.170). Catalysed by sterol-4alpha-carboxylate 3-dehydrogenase (decarboxylating): nsdhl.
12. Zymosterone <=> Zymosterol. Zymosterone + NADPH + H+ <=> Zymosterol + NADP+ (R12405, EC 1.1.1.270). Catalysed by 17beta-estradiol 17-dehydrogenase / 3beta-hydroxysteroid 3-dehydrogenase: 101156119, hsd17b7.
13. Zymosterol <=> Fecosterol. Reaction R04427. No gene is listed for this step.
14. Fecosterol => Episterol. Reaction R07497. No gene is listed for this step.
15. Episterol <=> 5-Dehydroepisterol. Episterol + 2 Ferrocytochrome b5 + Oxygen + 2 H+ <=> 5-Dehydroepisterol + 2 Ferricytochrome b5 + 2 H2O (R07491, EC 1.14.19.20). Catalysed by Delta7-sterol 5-desaturase: sc5d (101173647).
16. 5-Dehydroepisterol <=> Ergosta-5,7,22,24(28)-tetraen-3beta-ol. Reaction R07506. No gene is listed for this step.
17. Ergosta-5,7,22,24(28)-tetraen-3beta-ol <=> Ergosterol. Reaction R05641. No gene is listed for this step.
18. Ergosterol => Vitamin D2. Ergosterol + hn <=> Vitamin D2 (R03677). Non-enzymatic.

[Photorespiration (module M00532, partly present)]
1. D-Ribulose 1,5-bisphosphate <=> 2-Phosphoglycolate + 3-Phospho-D-glycerate. Reaction R03140. No gene is listed for this step.
2. 2-Phosphoglycolate <=> Glycolate. 2-Phosphoglycolate + H2O <=> Glycolate + Orthophosphate (R01334, EC 3.1.3.18). Catalysed by phosphoglycolate phosphatase: pgp (101171702).
3. Glycolate + Oxygen <=> Glyoxylate + Hydrogen peroxide (R00475, EC 1.1.3.15). Catalysed by (S)-2-hydroxy-acid oxidase: hao1 (101155911), hao2 (101173345).
4. Hydrogen peroxide <=> Oxygen. 2 Hydrogen peroxide <=> Oxygen + 2 H2O (R00009, EC 1.11.1.6). Catalysed by catalase: cat (101158017).
5. From the product of step 3: Glyoxylate + L-Glutamate <=> 2-Oxoglutarate + Glycine. Glycine + 2-Oxoglutarate <=> Glyoxylate + L-Glutamate (R00372, EC 2.6.1.44). Catalysed by alanine-glyoxylate transaminase / (R)-3-amino-2-methylpropionate-pyruvate transaminase: agxt2 (111948298); alanine-glyoxylate transaminase / serine-glyoxylate transaminase / serine-pyruvate transaminase: agxtb (101157325), agxta (101174079).
Alternative to step 5: Glyoxylate => Glycine. L-Alanine + Glyoxylate <=> Pyruvate + Glycine (R00369, EC 2.6.1.44). Catalysed by alanine-glyoxylate transaminase / (R)-3-amino-2-methylpropionate-pyruvate transaminase: agxt2; alanine-glyoxylate transaminase / serine-glyoxylate transaminase / serine-pyruvate transaminase: agxtb, agxta.
6. Glycine <=> L-Serine. 5,10-Methylenetetrahydrofolate + Glycine + H2O <=> Tetrahydrofolate + L-Serine (R00945, EC 2.1.2.1). Catalysed by glycine hydroxymethyltransferase: shmt2 (101164393), 101164888, shmt1 (101171582).
7. L-Serine + Glyoxylate <=> Hydroxypyruvate + Glycine (R00588, EC 2.6.1.45). Catalysed by alanine-glyoxylate transaminase / serine-glyoxylate transaminase / serine-pyruvate transaminase: agxtb, agxta.
8. Hydroxypyruvate <=> D-Glycerate. D-Glycerate + NAD+ <=> Hydroxypyruvate + NADH + H+ (R01388, EC 1.1.1.81). Catalysed by glyoxylate/hydroxypyruvate reductase: grhpra (101154959), grhprb (101163636). Alternatively: D-Glycerate + NADP+ <=> Hydroxypyruvate + NADPH + H+ (R01392, EC 1.1.1.79, 1.1.1.81). Catalysed by glyoxylate/hydroxypyruvate reductase: grhpra, grhprb.
9. D-Glycerate <=> 3-Phospho-D-glycerate. Reaction R01514. No gene is listed for this step.
10. From the product of step 7: Glycine <=> Ammonia. Glycine + Tetrahydrofolate + NAD+ <=> 5,10-Methylenetetrahydrofolate + Ammonia + CO2 + NADH + H+ (R01221, EC 1.4.1.27). Catalysed by glycine cleavage system P protein (glycine dehydrogenase): gldc (101160738); dihydrolipoyl dehydrogenase: dld (101168947); glycine cleavage system T protein (aminomethyltransferase): amt (101170344); glycine cleavage system H protein: gcsha (101155190), gcshb (101156637).

[Ornithine-ammonia cycle (module M00978, partly present)]
1. Ammonia <=> L-Glutamine. ATP + L-Glutamate + Ammonia <=> ADP + Orthophosphate + L-Glutamine (R00253, EC 6.3.1.2). Catalysed by glutamine synthetase: glula (101159856), 101163918.
2. L-Glutamine <=> Carbamoyl phosphate. 2 ATP + L-Glutamine + HCO3- + H2O <=> 2 ADP + Orthophosphate + L-Glutamate + Carbamoyl phosphate (R00575, EC 6.3.5.5). Catalysed by carbamoyl-phosphate synthase / aspartate carbamoyltransferase / dihydroorotase: cad (101175119).
3. Carbamoyl phosphate <=> L-Citrulline. Carbamoyl phosphate + L-Ornithine <=> Orthophosphate + L-Citrulline (R01398, EC 2.1.3.3). Catalysed by ornithine carbamoyltransferase: otc (101173100).
4. L-Citrulline <=> N-(L-Arginino)succinate. ATP + L-Citrulline + L-Aspartate <=> AMP + Diphosphate + N-(L-Arginino)succinate (R01954, EC 6.3.4.5). Catalysed by argininosuccinate synthase: ass1 (101159031).
5. N-(L-Arginino)succinate <=> L-Arginine. N-(L-Arginino)succinate <=> Fumarate + L-Arginine (R01086, EC 4.3.2.1). Catalysed by argininosuccinate lyase: asl (101156598).
6. L-Arginine <=> CO2 + Ammonia. Reaction R13308. No gene is listed for this step.

[Glyoxylate cycle (module M00012, partly present)]
1. Acetyl-CoA + Oxaloacetate <=> Citrate. Citrate + CoA <=> Acetyl-CoA + H2O + Oxaloacetate (R00351, EC 2.3.3.1). Catalysed by citrate synthase: cs (101155930).
2. Citrate <=> cis-Aconitate. Citrate <=> cis-Aconitate + H2O (R01325, EC 4.2.1.3). Catalysed by aconitate hydratase: aco2 (101164929), aco1 (101170501).
3. cis-Aconitate <=> Isocitrate. Isocitrate <=> cis-Aconitate + H2O (R01900, EC 4.2.1.3). Catalysed by aconitate hydratase: aco2, aco1.
4. Isocitrate <=> Glyoxylate. Reaction R00479. No gene is listed for this step.
5. Acetyl-CoA + Glyoxylate => (S)-Malate. Reaction R00472 or R00473 then R10612. No gene is listed for this step.
6. (S)-Malate <=> Oxaloacetate. (S)-Malate + NAD+ <=> Oxaloacetate + NADH + H+ (R00342, EC 1.1.1.37). Catalysed by malate dehydrogenase: mdh1ab (100049475), mdh1 (100302445); malate dehydrogenase: mdh2 (101166000).

[Further reactions]
Obtusifoliol <=> 4alpha-Methyl-5alpha-ergosta-8,14,24(28)-trien-3beta-ol. Obtusifoliol + 3 [Reduced NADPH---hemoprotein reductase] + 3 Oxygen <=> 4alpha-Methyl-5alpha-ergosta-8,14,24(28)-trien-3beta-ol + Formate + 3 [Oxidized NADPH---hemoprotein reductase] + 4 H2O (R05731, EC 1.14.14.154). Catalysed by sterol 14alpha-demethylase: cyp51a1.
4alpha-Methyl-5alpha-ergosta-8,14,24(28)-trien-3beta-ol <=> 4alpha-Methylfecosterol. 4alpha-Methyl-5alpha-ergosta-8,14,24(28)-trien-3beta-ol + NADPH + H+ <=> 4alpha-Methylfecosterol + NADP+ (R07483, EC 1.3.1.70). Catalysed by Delta14-sterol reductase: tm7sf2.
4alpha-Methylfecosterol <=> 24-Methylenelophenol (R07484, EC 5.3.3.5). Catalysed by cholestenol Delta-isomerase: ebp (101155430).
Delta7-Avenasterol <=> 5-Dehydroavenasterol. Delta7-Avenasterol + 2 Ferrocytochrome b5 + Oxygen + 2 H+ <=> 5-Dehydroavenasterol + 2 Ferricytochrome b5 + 2 H2O (R07486, EC 1.14.19.20). Catalysed by Delta7-sterol 5-desaturase: sc5d.
5-Dehydroavenasterol <=> Isofucosterol (R07487, EC 1.3.1.21). Catalysed by 7-dehydrocholesterol reductase: dhcr7 (101175471).
Isofucosterol <=> beta-Sitosterol. Isofucosterol + NADPH + H+ <=> beta-Sitosterol + NADP+ (R07488, EC 1.3.1.-). Catalysed by Delta24-sterol reductase: dhcr24 (101172722).
5-Dehydroepisterol <=> 24-Methylenecholesterol (R07492, EC 1.3.1.21). Catalysed by 7-dehydrocholesterol reductase: dhcr7.
24-Methylenecholesterol <=> Campesterol. 24-Methylenecholesterol + NADPH + H+ <=> Campesterol + NADP+ (R07493, EC 1.3.1.-). Catalysed by Delta24-sterol reductase: dhcr24.
OPC8-CoA <=> trans-2-Enoyl-OPC8-CoA. OPC8-CoA + FAD <=> trans-2-Enoyl-OPC8-CoA + FADH2 (R07888, EC 1.3.3.6). Catalysed by acyl-CoA oxidase: 101161122, acox1 (101166187), 101168027, 101168276, 101168603, 101174354.
3-Oxo-OPC8-CoA <=> OPC6-CoA. OPC6-CoA + Acetyl-CoA <=> CoA + 3-Oxo-OPC8-CoA (R07891, EC 2.3.1.16). Catalysed by acetyl-CoA acyltransferase 1: acaa1.
OPC6-CoA <=> trans-2-Enoyl-OPC6-CoA. OPC6-CoA + FAD <=> trans-2-Enoyl-OPC6-CoA + FADH2 (R07892, EC 1.3.3.6). Catalysed by acyl-CoA oxidase: 101161122, acox1, 101168027, 101168276, 101168603, 101174354.
3-Oxo-OPC6-CoA <=> OPC4-CoA. OPC4-CoA + Acetyl-CoA <=> CoA + 3-Oxo-OPC6-CoA (R07895, EC 2.3.1.16). Catalysed by acetyl-CoA acyltransferase 1: acaa1.
OPC4-CoA <=> trans-2-Enoyl-OPC4-CoA. OPC4-CoA + FAD <=> trans-2-Enoyl-OPC4-CoA + FADH2 (R07896, EC 1.3.3.6). Catalysed by acyl-CoA oxidase: 101161122, acox1, 101168027, 101168276, 101168603, 101174354.
3-Oxo-OPC4-CoA <=> (+)-7-Isojasmonic acid CoA. (+)-7-Isojasmonic acid CoA + Acetyl-CoA <=> CoA + 3-Oxo-OPC4-CoA (R07899, EC 2.3.1.16). Catalysed by acetyl-CoA acyltransferase 1: acaa1.
3-Methyl-2-oxobutanoic acid <=> L-Valine. L-Valine + 2-Oxoglutarate <=> 3-Methyl-2-oxobutanoic acid + L-Glutamate (R01214, EC 2.6.1.42). Catalysed by branched-chain amino acid aminotransferase: bcat2 (101168042).
(S)-3-Methyl-2-oxopentanoic acid <=> L-Isoleucine. L-Isoleucine + 2-Oxoglutarate <=> (S)-3-Methyl-2-oxopentanoic acid + L-Glutamate (R02199, EC 2.6.1.42). Catalysed by branched-chain amino acid aminotransferase: bcat2.
L-Glutamate <=> L-Glutamyl-tRNA(Glu). tRNA(Glu) + L-Glutamate + ATP <=> L-Glutamyl-tRNA(Glu) + Diphosphate + AMP (R05578, EC 6.1.1.17). Catalysed by glutamyl-tRNA synthetase: ears2 (101168679); bifunctional glutamyl/prolyl-tRNA synthetase: eprs1 (101171733).
alpha-D-Sedoheptulopyranose 7-phosphate <=> 2-epi-5-epi-Valiolone. alpha-D-Sedoheptulopyranose 7-phosphate <=> 2-epi-5-epi-Valiolone + Orthophosphate (R10937, EC 4.2.3.152). Catalysed by 2-epi-5-epi-valiolone synthase: eevs (101163482).
Riboflavin <=> FMN. ATP + Riboflavin <=> ADP + FMN (R00549, EC 2.7.1.26). Catalysed by riboflavin kinase: rfk (101157542).
FMN <=> FAD. ATP + FMN <=> Diphosphate + FAD (R00161, EC 2.7.7.2). Catalysed by FAD synthetase: flad1 (101174531).
4-Hydroxybenzoate + all-trans-Polyprenyl diphosphate <=> 4-Hydroxy-3-polyprenylbenzoate. all-trans-Polyprenyl diphosphate + 4-Hydroxybenzoate <=> 4-Hydroxy-3-polyprenylbenzoate + Diphosphate (R05000, EC 2.5.1.39). Catalysed by 4-hydroxybenzoate polyprenyltransferase: coq2 (101160984).
2-Methoxy-6-all-trans-polyprenyl-1,4-benzoquinol <=> 5-Methoxy-2-methyl-3-(all-trans-polyprenyl)benzene-1,4-diol. S-Adenosyl-L-methionine + 2-Methoxy-6-all-trans-polyprenyl-1,4-benzoquinol <=> S-Adenosyl-L-homocysteine + 5-Methoxy-2-methyl-3-(all-trans-polyprenyl)benzene-1,4-diol (R09737, EC 2.1.1.201). Catalysed by 2-methoxy-6-polyprenyl-1,4-benzoquinol methylase: coq5 (101166721).
5-Methoxy-2-methyl-3-(all-trans-polyprenyl)benzene-1,4-diol <=> 3-Demethylubiquinol. 5-Methoxy-2-methyl-3-(all-trans-polyprenyl)benzene-1,4-diol + Reduced acceptor + Oxygen <=> 3-Demethylubiquinol + Acceptor + H2O (R12067, EC 1.14.99.60). Catalysed by 3-demethoxyubiquinol 3-hydroxylase: coq7 (101164460).
D-Fructose 6-phosphate <=> D-Mannose 6-phosphate. D-Mannose 6-phosphate <=> D-Fructose 6-phosphate (R00772, EC 5.3.1.8). Catalysed by mannose-6-phosphate isomerase: mpi (101157532).
D-Mannose 6-phosphate <=> D-Mannose 1-phosphate (R01818, EC 5.4.2.8). Catalysed by phosphomannomutase: pmm2 (101157104), pmm1 (101169859).
D-Mannose 1-phosphate <=> GDP-mannose. GTP + D-Mannose 1-phosphate <=> Diphosphate + GDP-mannose (R00885, EC 2.7.7.13). Catalysed by mannose-1-phosphate guanylyltransferase: gmppaa (101154855), gmppb (101163000).
L-Galactose <=> L-Galactono-1,4-lactone. L-Galactose + NAD+ <=> L-Galactono-1,4-lactone + NADH + H+ (R07675, EC 1.1.1.122). Catalysed by D-threo-aldose 1-dehydrogenase: hsd17b14 (101168290).
L-Methionine <=> S-Adenosyl-L-methionine. Orthophosphate + Diphosphate + S-Adenosyl-L-methionine <=> ATP + L-Methionine + H2O (R00177, EC 2.5.1.6). Catalysed by S-adenosylmethionine synthetase: 101159865, mat1a (101160342), mat2ab (101160913), mat2b (101161573), mat2al (101170772), mat2aa (101171015).
L-Tryptophan <=> Tryptamine. L-Tryptophan <=> Tryptamine + CO2 (R00685, EC 4.1.1.105, 4.1.1.28). Catalysed by aromatic-L-amino-acid/L-tryptophan decarboxylase: ddc (100301599).
Amylose <=> Starch (R02110, EC 2.4.1.18). Catalysed by 1,4-alpha-glucan branching enzyme: gbe1b (101172672).
L-Aspartate <=> beta-Alanine. L-Aspartate <=> beta-Alanine + CO2 (R00489, EC 4.1.1.11, 4.1.1.15). Catalysed by glutamate decarboxylase: gad1 (101159146), 101168897, gad2 (101169246); sulfinoalanine decarboxylase / aspartate 1-decarboxylase: gadl1 (101172521), csad (101174915).
dTDP-glucose <=> dTDP-4-oxo-6-deoxy-D-glucose. dTDP-glucose <=> dTDP-4-oxo-6-deoxy-D-glucose + H2O (R06513, EC 4.2.1.46). Catalysed by dTDP-glucose 4,6-dehydratase: tgds (101172787).
Phenylpyruvate <=> L-Phenylalanine. L-Phenylalanine + 2-Oxoglutarate <=> Phenylpyruvate + L-Glutamate (R00694, EC 2.6.1.1, 2.6.1.5). Catalysed by tyrosine aminotransferase: tat (101171329); aspartate aminotransferase, cytoplasmic: 101156301, got1 (101163996); aspartate aminotransferase, mitochondrial: got2b (101167859).
24-Methylenecholesterol <=> 24-epi-Campesterol. 24-Methylenecholesterol + NADPH + H+ <=> 24-epi-Campesterol + NADP+ (R11096, EC 1.3.1.-). Catalysed by Delta24-sterol reductase: dhcr24.
trans,trans-Farnesyl diphosphate <=> ditrans,polycis-Polyprenyl diphosphate. trans,trans-Farnesyl diphosphate + n Isopentenyl diphosphate <=> ditrans,polycis-Polyprenyl diphosphate + n Diphosphate (R05556, EC 2.5.1.87). Catalysed by ditrans,polycis-polyprenyl diphosphate synthase: dhdds (101156768); dehydrodolichyl diphosphate syntase complex subunit NUS1: nus1 (101169897).
trans,trans-Farnesyl diphosphate <=> all-trans-Decaprenyl diphosphate. trans,trans-Farnesyl diphosphate + 7 Isopentenyl diphosphate <=> all-trans-Decaprenyl diphosphate + 7 Diphosphate (R09249, EC 2.5.1.91). Catalysed by decaprenyl-diphosphate synthase subunit 1: pdss1 (101168998); decaprenyl-diphosphate synthase subunit 2: pdss2 (101174393).
trans,trans-Farnesyl diphosphate <=> S-Farnesyl protein. trans,trans-Farnesyl diphosphate + Protein-cysteine <=> S-Farnesyl protein + Diphosphate (R09844, EC 2.5.1.58). Catalysed by protein farnesyltransferase subunit beta: fntb (101160126); protein farnesyltransferase/geranylgeranyltransferase type-1 subunit alpha: fnta (101160920).
S-Farnesyl protein <=> Protein C-terminal S-farnesyl-L-cysteine. S-Farnesyl protein + H2O <=> Protein C-terminal S-farnesyl-L-cysteine + Peptide (R09845, EC 3.4.24.84). Catalysed by STE24 endopeptidase: zmpste24 (101167159); intramembrane prenyl-peptidase: rce1a (101174702).
Protein C-terminal S-farnesyl-L-cysteine <=> Protein C-terminal S-farnesyl-L-cysteine methyl ester. S-Adenosyl-L-methionine + Protein C-terminal S-farnesyl-L-cysteine <=> S-Adenosyl-L-homocysteine + Protein C-terminal S-farnesyl-L-cysteine methyl ester (R04496, EC 2.1.1.100). Catalysed by protein-S-isoprenylcysteine O-methyltransferase: icmt (101174897).
Farnesylcysteine <=> 2-trans,6-trans-Farnesal. Farnesylcysteine + Oxygen + H2O <=> 2-trans,6-trans-Farnesal + L-Cysteine + Hydrogen peroxide (R09562, EC 1.8.3.5, 1.8.3.6). Catalysed by prenylcysteine oxidase / farnesylcysteine lyase: pcyox1l (101155871), pcyox1 (101172915).
Lanosterol <=> 4,4-Dimethyl-5alpha-cholesta-8,14,24-trien-3beta-ol. Lanosterol + 6 Reduced ferredoxin + 6 H+ + 3 Oxygen <=> 4,4-Dimethyl-5alpha-cholesta-8,14,24-trien-3beta-ol + Formate + 6 Oxidized ferredoxin + 4 H2O (R12323, EC 1.14.15.36). Catalysed by sterol 14alpha-demethylase: cyp51a1.
Zymosterol <=> 5alpha-Cholest-8-en-3beta-ol. Zymosterol + NADPH + H+ <=> 5alpha-Cholest-8-en-3beta-ol + NADP+ (R07498, EC 1.3.1.72). Catalysed by Delta24-sterol reductase: dhcr24.
Acyl-carrier protein + Malonyl-CoA <=> Malonyl-[acyl-carrier protein]. Malonyl-CoA + Acyl-carrier protein <=> CoA + Malonyl-[acyl-carrier protein] (R01626, EC 2.3.1.39). Catalysed by [acyl-carrier-protein] S-malonyltransferase: mcat (101172545).
Acetyl-CoA + Oxaloacetate <=> Citrate. ATP + Citrate + CoA <=> ADP + Orthophosphate + Acetyl-CoA + Oxaloacetate (R00352, EC 2.3.3.8). Catalysed by ATP citrate (pro-S)-lyase: aclyb (101160440), aclya (101170190).
Acetyl-CoA <=> Malonyl-CoA. ATP + Acetyl-CoA + HCO3- <=> ADP + Orthophosphate + Malonyl-CoA (R00742, EC 6.4.1.2). Catalysed by acetyl-CoA carboxylase / biotin carboxylase 2: acacb (101171338); acetyl-CoA carboxylase / biotin carboxylase 1: acaca (101155873).
Acetaldehyde <=> Acetate. Acetaldehyde + NAD+ + H2O <=> Acetate + NADH + H+ (R00710, EC 1.2.1.3). Catalysed by aldehyde dehydrogenase (NAD+): aldh3a2b (101156839), 101160930, aldh16a1 (101170591), aldh2 (101172271); aldehyde dehydrogenase family 9 member A1: aldh9a1a.1 (100049493), aldh9a1b (101155544); aldehyde dehydrogenase family 7 member A1: aldh7a1 (101157525).
Acetate <=> Acetyl-CoA. ATP + Acetate + CoA <=> AMP + Diphosphate + Acetyl-CoA (R00235, EC 6.2.1.1). Catalysed by acetyl-CoA synthetase: acss2 (101157758), acss1 (101167010), acss2l (101172107).
Propanoyl-CoA + Acetyl-CoA <=> 2-Methylacetoacetyl-CoA. Propanoyl-CoA + Acetyl-CoA <=> CoA + 2-Methylacetoacetyl-CoA (R00927, EC 2.3.1.16). Catalysed by acetyl-CoA acyltransferase 2: acaa2; acetyl-CoA acyltransferase: hadhb; acetyl-CoA acyltransferase 1: acaa1.
cis-beta-D-Glucosyl-2-hydroxycinnamate <=> cis-2-Hydroxycinnamate. cis-beta-D-Glucosyl-2-hydroxycinnamate + H2O <=> cis-2-Hydroxycinnamate + D-Glucose (R04998, EC 3.2.1.21). Catalysed by beta-glucosidase: gba3 (101166830).
Acetaldehyde <=> Acetate. Acetaldehyde + NADP+ + H2O <=> Acetate + NADPH + H+ (R00711, EC 1.2.1.5). Catalysed by aldehyde dehydrogenase (NAD(P)+): aldh3b4 (101157544), aldh3b1 (101158531).
Very-long-chain acyl-CoA + Malonyl-CoA <=> Very-long-chain 3-oxoacyl-CoA. Very-long-chain acyl-CoA + Malonyl-CoA <=> Very-long-chain 3-oxoacyl-CoA + CO2 + CoA (R10825, EC 2.3.1.199). Catalysed by elongation of very long chain fatty acids protein 6: 101166505, 101172187, elovl6 (101173129); elongation of very long chain fatty acids protein 5: elovl5 (101168981); elongation of very long chain fatty acids protein 1: elovl1a (101157810), elovl1b (101175390); elongation of very long chain fatty acids protein 4: elovl4b (101158407), elovl4a (101161285), elovl8b (101165545), elovl8a (101168572); elongation of very long chain fatty acids protein 7: elovl7a (101167544).
Malonyl-CoA <=> Dodecanoyl-[acyl-carrier protein]. Malonyl-CoA + Acetyl-CoA <=> Dodecanoyl-[acyl-carrier protein] (R11671). Catalysed by [acyl-carrier-protein] S-malonyltransferase: mcat.
4-Hydroxybenzoate + all-trans-Nonaprenyl diphosphate <=> 3-Nonaprenyl-4-hydroxybenzoate. all-trans-Nonaprenyl diphosphate + 4-Hydroxybenzoate <=> Diphosphate + 3-Nonaprenyl-4-hydroxybenzoate (R07273, EC 2.5.1.39). Catalysed by 4-hydroxybenzoate polyprenyltransferase: coq2.
